AGORA2 Bifidobacterium breve DSM 20213: N-glycan degradation
Organism: Bifidobacterium breve DSM 20213
4 reactions and 8 genes.

- N4-(Acetyl-Beta-D-Glucosaminyl)Asparagine + H2O <-> N-acetyl-D-glucosamine + L-asparagine in the cytosol. 1-beta-Aspartyl-N-acetyl-D-glucosaminylamine L-asparaginohydrolase, encoded by BBBR_RS02620 [WP_015438564.1].
- N-acetylneuraminate + GT1b <-> GQ1 + H2O in the cytosol. Acylneuraminyl hydrolase, encoded by BBBR_RS07480 or BBBR_RS09740 or BBBR_RS08450 [WP_003829861.1].
- N-acetylneuraminate + D-galactosyl-N-acylsphingosine + H+ <-> N-Acetylneuraminyl-Galactosylceramide + H2O in the cytosol. Acylneuraminyl hydrolase, encoded by BBBR_RS07480 or BBBR_RS09740 or BBBR_RS08450 [WP_003829861.1].
- ganglioside GM1 + H2O <-> N-Acetyl-D-galactosaminyl-1,4-beta-N-acetylneuraminyl-2,3-alpha-D- galactosyl-1,4-beta-D-glucosylceramide + D-Galactose in the cytosol. D-Galactosyl-N-acetyl-D-galactosaminyl-(N-acetylneuraminyl)-D- galactosyl-D-glucosylceramide galactohydrolase, encoded by BBBR_RS02315 or BBBR_RS01870 [WP_003828306.1] or BBBR_RS08450 or BBBR_RS00050 or BBBR_RS07885 or BBBR_RS00050 [WP_032738099.1] or BBBR_RS01870 or BBBR_RS07885 [WP_003830017.1] or BBBR_RS02315 [WP_003828493.1].